# Citrate cycle (TCA cycle) - Agathobacter rectalis DSM 17629
KEGG pathway ert00020
Organism: Agathobacter rectalis DSM 17629 (Prokaryotes > Bacteria > Clostridia > Agathobacter)
Derived from the reference map by orthology, which does not show that the pathway is active here.
Class: Metabolism > Carbohydrate metabolism

Citrate cycle, first carbon oxidation, oxaloacetate => 2-oxoglutarate (module M00010, partly present)
1) Oxaloacetate + Acetyl-CoA <=> Citrate. Citrate + CoA <=> Acetyl-CoA + H2O + Oxaloacetate (R00351, EC 2.3.3.1, 2.3.3.3, 2.3.3.5). Catalysed by citrate synthase: EUR_22510; citrate (Re)-synthase: EUR_16330.
2) Citrate <=> Isocitrate. Reaction R01325 then R01900 or R01324. No gene is listed for this step.
3) Isocitrate => 2-Oxoglutarate. Isocitrate + NADP+ <=> Oxalosuccinate + NADPH + H+ (R01899, EC 1.1.1.42). Catalysed by isocitrate dehydrogenase: EUR_16310. Then: Oxalosuccinate <=> 2-Oxoglutarate + CO2 (R00268, EC 1.1.1.42). Catalysed by isocitrate dehydrogenase: EUR_16310. Alternatively: Isocitrate + NADP+ <=> 2-Oxoglutarate + CO2 + NADPH + H+ (R00267, EC 1.1.1.42). Catalysed by isocitrate dehydrogenase: EUR_16310.

Further reactions
* Fumarate <=> (S)-Malate. (S)-Malate <=> Fumarate + H2O (R01082, EC 4.2.1.2). Catalysed by fumarate hydratase subunit alpha: EUR_32240; fumarate hydratase subunit beta: EUR_32230.
* Pyruvate <=> Acetyl-CoA. 2 Reduced ferredoxin + Acetyl-CoA + CO2 + 2 H+ <=> 2 Oxidized ferredoxin + Pyruvate + CoA (R01196, EC 1.2.7.1). Catalysed by pyruvate-ferredoxin/flavodoxin oxidoreductase: EUR_09880.
* Oxaloacetate => Phosphoenolpyruvate. ATP + Oxaloacetate <=> ADP + Phosphoenolpyruvate + CO2 (R00341, EC 4.1.1.49). Catalysed by phosphoenolpyruvate carboxykinase (ATP): EUR_16600.

Modules complete in this genome
* Gluconeogenesis, oxaloacetate => fructose-6P (M00003)
* Pyruvate oxidation, pyruvate => acetyl-CoA (M00307)
